One subsystem of Path2Models BMID000000142046, a genome-scale metabolic model of Desulfosporosinus orientis (strain ATCC 19365 / DSM 765 / NCIMB 8382 / VKM B-1628): 12 reactions and 29 genes.
The model assigns no subsystems; reactions are grouped by the KEGG pathway of their KEGG reaction, so a group may be only a fragment of its pathway. Arrows are two-way because the pipeline did not curate directions.

1. ATP:(R)-glycerate 3-phosphotransferase, EC 2.7.1.31
   H(+) + 3-phospho-D-glycerate + ADP ⇌ D-glycerate + ATP  (intracellular)
   Genes: Desor_3470 or MetaCyc_GHQZ_3465_MONOMER
   KEGG R01514

2. D-Glyceraldehyde:NAD+ oxidoreductase, EC 1.2.1.3
   H2O + D-glyceraldehyde + NAD(+) ⇌ 2 H(+) + NADH(2-) + D-glycerate  (intracellular)
   Genes: MetaCyc_GHQZ_1129_MONOMER or MetaCyc_GHQZ_2965_MONOMER or MetaCyc_GHQZ_4302_MONOMER
   KEGG R01752

3. glycerol:NAD+ 2-oxidoreductase, EC 1.1.1.1, 1.1.1.14, 1.1.1.287, 1.1.1.6, 1.1.99.22
   H(+) + NADH(2-) + glycerone ⇌ NAD(+) + alditol  (intracellular)
   Genes: Desor_4962 or MetaCyc_GHQZ_4953_MONOMER
   KEGG R01034

4. ATP:glycerol 3-phosphotransferase, EC 2.7.1.30
   H(+) + sn-glycerol 3-phosphate(2-) + ADP ⇌ ATP + alditol  (intracellular)
   Genes: Desor_5461 or MetaCyc_GHQZ_5450_MONOMER
   KEGG R00847

5. glycerol:NADP+ 2-oxidoreductase (glycerone-forming), EC 1.1.1.-, 1.1.1.156
   H(+) + glycerone + NADPH ⇌ NADP(+) + alditol  (intracellular)
   Genes: Desor_4962
   KEGG R01039

6. sn-glycerol-3-phosphate phosphohydrolase, EC 3.1.3.21
   H2O + sn-glycerol 3-phosphate(2-) ⇌ alditol + phosphate  (intracellular)
   Genes: Desor_5461
   KEGG R00841

7. UDPglucose:1,2-diacylglycerol 3-D-glucosyltransferase, EC 2.4.1.157
   H(+) + UDP + 3-D-Glucosyl-1,2-diacylglycerol ⇌ UDP-D-glucose(2-) + 1,2-diacyl-sn-glycerol  (intracellular)
   Genes: Desor_2880 or Desor_2921 or Desor_3231 or Desor_5560
   KEGG R02689

8. ATP:1,2-diacylglycerol 3-phosphotransferase, EC 2.7.1.107
   H(+) + a 1,2-diacylglycerol-3-phosphate + ADP ⇌ ATP + 1,2-diacyl-sn-glycerol  (intracellular)
   Genes: Desor_4996 or MetaCyc_GHQZ_4987_MONOMER
   KEGG R02240

9. 1,2-diacyl-sn-glycerol 3-phosphate phosphohydrolase, EC 3.1.3.4, 3.1.3.81
   1,2-diacyl-sn-glycerol + phosphate ⇌ a 1,2-diacylglycerol-3-phosphate + H2O  (intracellular)
   Genes: Desor_4996 or MetaCyc_GHQZ_1597_MONOMER or MetaCyc_GHQZ_2915_MONOMER or MetaCyc_GHQZ_5084_MONOMER
   KEGG R02239

10. acyl-CoA:1-acyl-sn-glycerol-3-phosphate 2-O-acyltransferase, EC 2.3.1.51
   a 1,2-diacylglycerol-3-phosphate + CoA ⇌ 1-acyl-sn-glycerol 3-phosphate + acyl-CoA  (intracellular)
   Genes: Desor_0590 or Desor_1157 or Desor_1397 or Desor_4451 or MetaCyc_GHQZ_588_MONOMER or MetaCyc_GHQZ_1154_MONOMER or MetaCyc_GHQZ_1393_MONOMER or MetaCyc_GHQZ_4442_MONOMER
   KEGG R02241

11. acyl-CoA:sn-glycerol-3-phosphate 1-O-acyltransferase, EC 2.3.1.15
   CoA + 1-acyl-sn-glycerol 3-phosphate ⇌ acyl-CoA + sn-glycerol 3-phosphate(2-)  (intracellular)
   Genes: Desor_1163 or Desor_4706 or MetaCyc_GHQZ_1160_MONOMER
   KEGG R00851

12. ATP:glycerone phosphotransferase, EC 2.7.1.29
   H(+) + ADP + glycerone phosphate ⇌ ATP + glycerone  (intracellular)
   KEGG R01011

Subsystem: Glycerolipid metabolism